One subsystem of 1262777.0 (lanl/friendlyNets), a genome-scale metabolic model of Clostridium sp. CAG:167: 3 reactions and 4 genes.
The model file names no subsystems; reactions are grouped by the subsystem or pathway that their identifiers have in BiGG, VMH, KEGG or MetaCyc, so a group may be only a fragment of its pathway.

1. Sedoheptulose 1,7-bisphosphate D-glyceraldehyde-3-phosphate-lyase, EC 4.1.2.-, 4.1.2.13
   Sedoheptulose 1,7-bisphosphate ⇌ D-Erythrose4-phosphate + Glycerone-phosphate  (cytosol)
   Genes: CCZ90884.1

2. D-Fructose 6-phosphate:D-glyceraldehyde-3-phosphate glycolaldehyde transferase, EC 2.2.1.1
   D-fructose-6-phosphate + Glyceraldehyde3-phosphate ⇌ D-Xylulose5-phosphate + D-Erythrose4-phosphate  (cytosol)
   Genes: CCZ90126.1 or CCZ90125.1

3. D-fructose-6-phosphate D-erythrose-4-phosphate-lyase (adding phosphate; acetyl-phosphate-forming), EC 4.1.2.22
   Phosphate + D-fructose-6-phosphate → H2O + Acetylphosphate + D-Erythrose4-phosphate  (cytosol)
   Genes: CCZ91487.1

Subsystem: Carbon fixation in photosynthetic organisms